Butanoate metabolism in Listeria monocytogenes serotype 7
Subsystem of Listeria_monocytogenes_serotype_7_SLCC_2482 (opencobra/cobratoolbox), a genome-scale metabolic model of Listeria monocytogenes serotype 7. It holds 5 reactions and 3 genes.

1. Acetyl-CoA:acetoacetyl-CoA transferase, reversible (ACACCTr)
   Acetoacetyl-CoA + acetate ⇌ Acetyl-CoA + acetoacetate  (cytosol)
   Genes: 863767.5.peg.2238

2. acetoin dehydrogenase complex (ACTNDH)
   CoA + NAD+ + (R)-Acetoin ⇌ H+ + Acetyl-CoA + acetaldehyde + NADH  (cytosol)

3. Acetyl-CoA:butyrate-CoA transferase, reversible (BUTCTr)
   acetate + Butanoyl-CoA ⇌ Acetyl-CoA + butyrate  (cytosol)
   Genes: 863767.5.peg.2238

4. Butyrate kinase, reversible (BUTKr), EC 2.7.2.7
   ATP + butyrate ⇌ ADP + Butanoyl phosphate  (cytosol)
   Genes: 863767.5.peg.1427

5. acetolactate decarboxylase (ACLDC), EC 4.1.1.5
   H+ + (S)-2-Acetolactate → CO2 + (R)-Acetoin  (cytosol)
   Genes: 863767.5.peg.2052